SRR9220557.asm1 (Gibbons-Lab/2021_microbiome_course_data): Anaplerotic Reactions
Organism: an organism or community that the file does not name
3 reactions and 4 genes.
The model file names no subsystems; reactions are grouped by the subsystem or pathway that their identifiers have in BiGG, VMH, KEGG or MetaCyc, so a group may be only a fragment of its pathway.

- H2O + Diphosphate → H+ + 2 Phosphate in the cytosol. Inorganic diphosphatase (EC 3.6.1.1), encoded by k141_12_126 or k141_13_60 or k141_14_179.
- H2O + Inorganic triphosphate → H+ + Phosphate + Diphosphate in the cytosol. Inorganic triphosphatase (EC 3.6.1.25), encoded by k141_14_179.
- CO2 + H2O + Phosphoenolpyruvate → H+ + Oxaloacetate + Phosphate in the cytosol. Phosphoenolpyruvate carboxylase (EC 4.1.1.31), encoded by k141_14_868.